blankName (saracardoso/Metabolic_Models): Nicotinate and nicotinamide metabolism
Organism: Homo sapiens
32 reactions and 48 genes.

1. MAR00712, EC 1.1.1.42
   isocitrate + NADP+ => AKG + CO2 + NADPH  (peroxisome)
   Genes: IDH1 or IDH2
   Evidence: PMID 15173171, 10521434

2. MAR03992, EC 1.6.2.2
   2 ferricytochrome B5 + NADH => 2 ferrocytochrome B5 + H+ + NAD+  (cytosol)
   Genes: CYB5R4 or CYB5R3 or CYB5R1 or CYB5R2 or CYB5R5
   Evidence: PMID 2500149, 6841358, 7294831, 8143727 Closed in the default model.

3. MAR04228, EC 1.13.11.6
   3-hydroxyanthranilate + O2 => 2-amino-3-carboxymuconate semialdehyde + H+  (cytosol)
   Genes: HAAO
   Evidence: PMID 12007609

4. MAR04263, EC 3.6.1.22
   H2O + NAD+ => AMP + 2 H+ + nicotinamide D-ribonucleotide  (cytosol)
   Genes: NUDT12 Closed in the default model.

5. MAR04259, EC 3.5.1.42
   H2O + nicotinamide D-ribonucleotide => H+ + NH3 + nicotinate ribonucleotide  (cytosol)
   Evidence: PMID 7021549 Closed in the default model.

6. MAR04252, EC 3.1.3.5
   H2O + nicotinate ribonucleotide => nicotinate D-ribonucleoside + Pi  (cytosol)
   Genes: ACP3 or NT5C2 or NT5C1A or NT5C3A or NT5C or NT5E or NT5C3B or RBAK or NT5C1B or NT5M or NT5C1B-RDH14
   Evidence: PMID 11690631, 17405878, 6284244, 7999131

7. MAR04253
   ATP + nicotinate D-ribonucleoside => ADP + H+ + nicotinate ribonucleotide  (cytosol)
   Genes: NMRK2 or NMRK1 Closed in the default model.

8. MAR04254, EC 2.4.2.11
   H+ + nicotinate + PRPP <=> nicotinate ribonucleotide + PPi  (cytosol)
   Genes: NAPRT
   Evidence: PMID 17604275

9. MAR04257, EC 2.7.7.1, 2.7.7.18
   ATP + H+ + nicotinate ribonucleotide <=> deamido-NAD + PPi  (cytosol)
   Genes: NMNAT2 or NMNAT3 or NMNAT1

10. MAR04255, EC 3.6.1.22, 3.6.1.9
   deamido-NAD + H2O => AMP + 2 H+ + nicotinate ribonucleotide  (cytosol)
   Genes: NUDT12 or ENPP3 or ENPP1
   Evidence: PMID 11579996, 11946484 Closed in the default model.

11. MAR04260, EC 6.3.5.1
   ATP + deamido-NAD + glutamine + H2O => AMP + glutamate + H+ + NAD+ + PPi  (cytosol)
   Genes: NADSYN1
   Evidence: PMID 11947665, 12547821, 2107886

12. MAR04261, EC 6.3.5.1
   ATP + deamido-NAD + NH3 => AMP + NAD+ + PPi  (cytosol)
   Genes: NADSYN1

13. MAR04662, EC 2.4.2.1
   nicotinate D-ribonucleoside + Pi => H+ + nicotinate + ribose-1-phosphate  (cytosol)
   Genes: PNP
   Evidence: PMID 2301, 37803

14. MAR08791, EC 2.4.2.1
   H+ + nicotinamide + ribose-1-phosphate <=> nicotinamide ribonucleoside + Pi  (cytosol)
   Genes: PNP

15. MAR04265, EC 2.7.1.22
   ATP + nicotinamide ribonucleoside => ADP + H+ + nicotinamide D-ribonucleotide  (cytosol)
   Genes: NMRK2 or NMRK1

16. MAR04262, EC 2.4.2.12
   nicotinamide D-ribonucleotide + PPi <=> H+ + nicotinamide + PRPP  (cytosol)
   Genes: NAMPT
   Evidence: PMID 12555668, 1443581, 14612543, 4344987, 6176238

17. MAR07676, EC 2.1.1.1
   nicotinamide + SAM => 1-methylnicotinamide + SAH  (cytosol)
   Genes: NNMT

18. MAR04251, EC 2.4.2.19
   2 H+ + PRPP + quinolinate => CO2 + nicotinate ribonucleotide + PPi  (cytosol)
   Genes: QPRT
   Evidence: PMID 17868694 Closed in the default model.

19. MAR04264, EC 3.1.3.5
   H2O + nicotinamide D-ribonucleotide => nicotinamide ribonucleoside + Pi  (cytosol)
   Genes: ACP3 or NT5C2 or NT5C1A or NT5C3A or NT5C or NT5E or NT5C3B or NT5C1B or NT5M or NT5C1B-RDH14 Closed in the default model.

20. Nicotinamide-Nucleotide Adenylyltransferase, EC 2.7.4.6
   ATP + H+ + nicotinamide D-ribonucleotide => NAD+ + PPi  (cytosol)
   Genes: NMNAT2 or NMNAT3

21. MAR04267, EC 2.7.7.1
   ATP + H+ + nicotinamide D-ribonucleotide => NAD+ + PPi  (mitochondria)
   Genes: NMNAT2 or NMNAT3 or NMNAT1 Closed in the default model.

22. MAR04269, EC 2.7.1.23
   ATP + NAD+ => ADP + H+ + NADP+  (cytosol)
   Genes: NADK or NADK2
   Evidence: PMID 11594753

23. MAR04270, EC 3.1.3.2
   H2O + NADP+ => NAD+ + Pi  (cytosol)
   Genes: ACP3 or ACP5 or ACP4 or ACP1 or PXYLP1 or ACP6 or ACP7 Closed in the default model.

24. MAR04276, EC 2.7.7.1
   ATP + H+ + nicotinate ribonucleotide <=> deamido-NAD + PPi  (nucleus)
   Genes: NMNAT1

25. MAR04278, EC 6.3.5.1
   ATP + deamido-NAD + NH3 => AMP + NAD+ + PPi  (nucleus)
   Genes: NADSYN1

26. MAR07142, EC 3.2.2.5
   H2O + NAD+ => ADP-ribose + H+ + nicotinamide  (extracellular)
   Genes: CD38 or BST1 Closed in the default model.

27. MAR07143, EC 3.2.2.5
   H2O + NAD+ => ADP-ribose + H+ + nicotinamide  (cytosol)
   Genes: CD38 or BST1 Closed in the default model.

28. MAR07623, EC 2.4.2.31
   [protein]-L-arginine + NAD+ => [protein]-omega-N-(ADP-D-ribosyl)-L-arginine + H+ + nicotinamide  (cytosol)
   Genes: SIRT6 or ART4 or ART1 or ART3 or ART5 Closed in the default model.

29. MAR07625, EC 2.4.2.31
   [protein]-L-arginine + H2O + NAD+ => [protein] + H+ + N(omega)-(ADP-D-ribosyl)-L-arginine + nicotinamide  (cytosol)
   Genes: SIRT6 or ART4 or ART1 or ART3 or ART5 Closed in the default model.

30. MAR07627, EC 3.2.2.5
   H2O + NADP+ => ADP-ribose-2-phosphate + H+ + nicotinamide  (cytosol)
   Genes: CD38 or BST1 Closed in the default model.

31. MAR08788, EC 3.2.2.5
   H2O + NADP+ => ADP-ribose-2-phosphate + H+ + nicotinamide  (extracellular)
   Genes: CD38 or BST1

32. MAR08790, EC 2.7.7.1
   ATP + H+ + nicotinamide D-ribonucleotide => NAD+ + PPi  (nucleus)
   Genes: NMNAT1